Riboflavin metabolism in Neisseria zoodegmatis
Subsystem of 326523.5 (emmamglass/ProbioticsAndWomensHealth), a genome-scale metabolic model of Neisseria zoodegmatis. It holds 9 reactions and 8 genes.
The model file names no subsystems; reactions are grouped by the subsystem or pathway that their identifiers have in BiGG, VMH, KEGG or MetaCyc, so a group may be only a fragment of its pathway.
Identifiers like nzo:SAMEA4504057_0081 are KEGG genes, often of other species, which seem to stand in for this genome's matching genes.

1. 5-Amino-6-(5-Phosphoribitylamino)Uracil:Nadp+ 1'-Oxidoreductase, EC 1.1.1.193
   5-Amino-6--5-phosphoribitylaminouracil + NADP <-> NADPH + H+ + 5-Amino-6--5-phosphoribosylaminouracil  (cytosol)
   Genes: nzo:SAMEA4504057_0081

2. 5-amino-6-(5-phosphoribitylamino)uracil phosphatase, EC 3.1.3.-, 3.1.3.104
   H2O + 5-Amino-6--5-phosphoribitylaminouracil -> 4--1-D-Ribitylamino-5-aminouracil + Phosphate  (cytosol)
   Genes: tap:GZ22_16175

3. 5-amino-6-(D-ribitylamino)uracil butanedionetransferase, EC 2.5.1.78
   3-4-dihydroxy-2-butanone4-phosphate + 4--1-D-Ribitylamino-5-aminouracil -> 2 H2O + Phosphate + H+ + 6-7-Dimethyl-8--1-D-ribityllumazine  (cytosol)
   Genes: nzo:SAMEA4504057_1466

4. 6,7-Dimethyl-8-(1-D-ribityl)lumazine:6,7-dimethyl-8-(1-D-ribityl), EC 2.5.1.9
   2 6-7-Dimethyl-8--1-D-ribityllumazine + H+ -> Riboflavin + 4--1-D-Ribitylamino-5-aminouracil  (cytosol)
   Genes: nzo:SAMEA4504057_1855

5. ATP:riboflavin 5'-phosphotransferase, EC 2.7.1.26
   Riboflavin + ATP <-> ADP + FMN  (cytosol)
   Genes: nzo:SAMEA4504057_1659 or sbr:SY1_23010

6. ATP:FMN adenylyltransferase, EC 2.7.7.2
   ATP + FMN -> PPi + FAD  (cytosol)
   Genes: nzo:SAMEA4504057_1659 or sbr:SY1_23010

7. GTP 7,8-8,9-dihydrolase (diphosphate-forming), EC 3.5.4.25
   3 H2O + GTP -> PPi + Formate + 3 H+ + 2,5-Diamino-6-(5'-phosphoribosylamino)-4-pyrimidineone  (cytosol)
   Genes: nzo:SAMEA4504057_0830 or nzo:SAMEA4504057_1365

8. 2,5-Diamino-6-hydroxy-4-(5-phosphoribosylamino)-pyrimidine 2-aminohydrolase, EC 3.5.4.26
   2,5-Diamino-6-(5'-phosphoribosylamino)-4-pyrimidineone + H2O + H+ -> 5-Amino-6--5-phosphoribosylaminouracil + NH3  (cytosol)
   Genes: nzo:SAMEA4504057_0081

9. 3,4-Dihydroxy-2-butanone 4-phosphate synthase, EC 4.1.99.12
   D-Ribulose5-phosphate -> Formate + H+ + 3-4-dihydroxy-2-butanone4-phosphate  (cytosol)
   Genes: nzo:SAMEA4504057_1365